A KEGG organism pathway
Organism: Molossus molossus (Pallas's mastiff bat) (Eukaryotes > Animals > Mammals > Chiroptera)
Projected from a reference pathway through KEGG orthologs, so not all of it need apply to this organism.

[Reaction sequence 1]
(1) Oxaloacetate + Acetyl-CoA => Citrate. Citrate + CoA <=> Acetyl-CoA + H2O + Oxaloacetate (R00351, EC 2.3.3.1). Catalysed by citrate synthase: CS (118623877).
(2) Citrate => Isocitrate. Citrate <=> cis-Aconitate + H2O (R01325, EC 4.2.1.3). Catalysed by aconitate hydratase: ACO2 (118623415), ACO1 (118629631). Then: Isocitrate <=> cis-Aconitate + H2O (R01900, EC 4.2.1.3). Catalysed by aconitate hydratase: ACO2, ACO1. Alternatively: Citrate <=> Isocitrate (R01324, EC 4.2.1.3). Catalysed by aconitate hydratase: ACO2, ACO1.
(3) Isocitrate => 2-Oxoglutarate. Isocitrate + NADP+ <=> Oxalosuccinate + NADPH + H+ (R01899, EC 1.1.1.42). Catalysed by isocitrate dehydrogenase: 118618603, IDH1 (118625383), IDH2 (118640967). Then: Oxalosuccinate <=> 2-Oxoglutarate + CO2 (R00268, EC 1.1.1.42). Catalysed by isocitrate dehydrogenase: 118618603, IDH1, IDH2. Alternatively: Isocitrate + NADP+ <=> 2-Oxoglutarate + CO2 + NADPH + H+ (R00267, EC 1.1.1.42). Catalysed by isocitrate dehydrogenase: 118618603, IDH1, IDH2. Alternatively: Isocitrate + NAD+ <=> 2-Oxoglutarate + CO2 + NADH + H+ (R00709, EC 1.1.1.41). Catalysed by isocitrate dehydrogenase (NAD+): IDH3B (118618278), 118627732, IDH3G (118635799), IDH3A (118640948).

[Further reactions]
* 3-Methyl-2-oxobutanoic acid <=> L-Valine. L-Valine + 2-Oxoglutarate <=> 3-Methyl-2-oxobutanoic acid + L-Glutamate (R01214, EC 2.6.1.42). Catalysed by branched-chain amino acid aminotransferase: BCAT1 (118624125), BCAT2 (118638563).
* (S)-3-Methyl-2-oxopentanoic acid <=> L-Isoleucine. L-Isoleucine + 2-Oxoglutarate <=> (S)-3-Methyl-2-oxopentanoic acid + L-Glutamate (R02199, EC 2.6.1.42). Catalysed by branched-chain amino acid aminotransferase: BCAT1, BCAT2.
* L-Glutamate => N-Acetyl-L-glutamate. Acetyl-CoA + L-Glutamate <=> CoA + N-Acetyl-L-glutamate (R00259, EC 2.3.1.1). Catalysed by N-acetylglutamate synthase: NAGS (118635041).
* N-Acetylornithine => L-Ornithine. N-Acetylornithine + H2O <=> Acetate + L-Ornithine (R00669, EC 3.5.1.14). Catalysed by aminoacylase: ACY1 (118633130).
* 2-Oxoglutarate <=> L-Glutamate. L-Alanine + 2-Oxoglutarate <=> Pyruvate + L-Glutamate (R00258, EC 2.6.1.2). Catalysed by alanine transaminase: GPT2 (118638463), GPT (118643278).
* Links 2-Oxoglutarate + L-Phenylalanine and L-Glutamate + Phenylpyruvate. L-Phenylalanine + 2-Oxoglutarate <=> Phenylpyruvate + L-Glutamate (R00694, EC 2.6.1.1). Catalysed by aspartate aminotransferase, cytoplasmic: GOT1L1 (118622323), GOT1 (118632559); aspartate aminotransferase, mitochondrial: GOT2 (118639266).
* Links 2-Oxoglutarate + L-Tyrosine and L-Glutamate + 3-(4-Hydroxyphenyl)pyruvate. L-Tyrosine + 2-Oxoglutarate <=> 3-(4-Hydroxyphenyl)pyruvate + L-Glutamate (R00734, EC 2.6.1.1). Catalysed by aspartate aminotransferase, cytoplasmic: GOT1L1, GOT1; aspartate aminotransferase, mitochondrial: GOT2.
* 2-Oxoglutarate => Succinyl-CoA. 2-Oxoglutarate + CoA + NAD+ <=> Succinyl-CoA + CO2 + NADH + H+ (R08549, EC 1.2.1.105). Catalysed by 2-oxoglutarate dehydrogenase E1 component: OGDH (118619562), OGDHL (118632217); dihydrolipoyl dehydrogenase: DLD (118620026); 2-oxoglutarate dehydrogenase E2 component (dihydrolipoamide succinyltransferase): DLST (118630747).
* 2-Oxoadipate => Glutaryl-CoA. 2-Oxoadipate + CoA + NAD+ <=> Glutaryl-CoA + CO2 + NADH + H+ (R01933, EC 1.2.1.-). Catalysed by dihydrolipoyl dehydrogenase: DLD; 2-oxoglutarate dehydrogenase E2 component (dihydrolipoamide succinyltransferase): DLST; 2-oxoadipate dehydrogenase E1 component: DHTKD1 (118642818).
* 2-Oxoadipate <=> L-2-Aminoadipate. L-2-Aminoadipate + 2-Oxoglutarate <=> 2-Oxoadipate + L-Glutamate (R01939, EC 2.6.1.39). Catalysed by kynurenine/2-aminoadipate aminotransferase: AADAT (118615431), 118615432.
* Pyruvate => Acetyl-CoA. Pyruvate + CoA + NAD+ <=> Acetyl-CoA + CO2 + NADH + H+ (R00209, EC 1.2.1.104). Catalysed by pyruvate dehydrogenase E1 component subunit alpha: PDHA1 (118635756), PDHA2 (118643529); pyruvate dehydrogenase E1 component subunit beta: PDHB (118633091); dihydrolipoyl dehydrogenase: DLD; pyruvate dehydrogenase E2 component (dihydrolipoyllysine-residue acetyltransferase): DLAT (118627573).
* 3-Methyl-2-oxobutanoic acid => 2-Methylpropanoyl-CoA. 3-Methyl-2-oxobutanoic acid + CoA + NAD+ <=> 2-Methylpropanoyl-CoA + CO2 + NADH + H+ (R01210, EC 1.2.1.25). Catalysed by 2-oxoisovalerate dehydrogenase E1 component subunit alpha: BCKDHA (118639376); 2-oxoisovalerate dehydrogenase E1 component subunit beta: BCKDHB (118621763); dihydrolipoyl dehydrogenase: DLD; 2-oxoisovalerate dehydrogenase E2 component (dihydrolipoyl transacylase): DBT (118637958).
* 2-Oxobutanoate <=> (S)-2-Aminobutanoate. (S)-2-Aminobutanoate + 2-Oxoglutarate <=> 2-Oxobutanoate + L-Glutamate (R10991, EC 2.6.1.42). Catalysed by branched-chain amino acid aminotransferase: BCAT1, BCAT2.
* 2-Oxobutanoate <=> (S)-2-Aminobutanoate. L-Alanine + 2-Oxobutanoate <=> Pyruvate + (S)-2-Aminobutanoate (R10992, EC 2.6.1.44). Catalysed by alanine-glyoxylate transaminase / (R)-3-amino-2-methylpropionate-pyruvate transaminase: AGXT2 (118642404).
* (S)-3-Methyl-2-oxopentanoic acid => (S)-2-Methylbutanoyl-CoA. (S)-3-Methyl-2-oxopentanoic acid + CoA + NAD+ <=> (S)-2-Methylbutanoyl-CoA + CO2 + NADH + H+ (R03171, EC 1.2.1.25). Catalysed by 2-oxoisovalerate dehydrogenase E1 component subunit alpha: BCKDHA; 2-oxoisovalerate dehydrogenase E1 component subunit beta: BCKDHB; dihydrolipoyl dehydrogenase: DLD; 2-oxoisovalerate dehydrogenase E2 component (dihydrolipoyl transacylase): DBT.
* Oxaloacetate <=> L-Aspartate. L-Aspartate + 2-Oxoglutarate <=> Oxaloacetate + L-Glutamate (R00355, EC 2.6.1.1). Catalysed by aspartate aminotransferase, cytoplasmic: GOT1L1, GOT1; aspartate aminotransferase, mitochondrial: GOT2.
* 4-Methyl-2-oxopentanoate <=> L-Leucine. L-Leucine + 2-Oxoglutarate <=> 4-Methyl-2-oxopentanoate + L-Glutamate (R01090, EC 2.6.1.42). Catalysed by branched-chain amino acid aminotransferase: BCAT1, BCAT2.
* 4-Methyl-2-oxopentanoate => 3-Methylbutanoyl-CoA. 4-Methyl-2-oxopentanoate + CoA + NAD+ <=> 3-Methylbutanoyl-CoA + CO2 + NADH + H+ (R01651, EC 1.2.1.25). Catalysed by 2-oxoisovalerate dehydrogenase E1 component subunit alpha: BCKDHA; 2-oxoisovalerate dehydrogenase E1 component subunit beta: BCKDHB; dihydrolipoyl dehydrogenase: DLD; 2-oxoisovalerate dehydrogenase E2 component (dihydrolipoyl transacylase): DBT.
* L-Alanine <=> Pyruvate. L-Alanine + Glyoxylate <=> Pyruvate + Glycine (R00369, EC 2.6.1.44). Catalysed by alanine-glyoxylate transaminase / (R)-3-amino-2-methylpropionate-pyruvate transaminase: AGXT2; alanine-glyoxylate transaminase / serine-glyoxylate transaminase / serine-pyruvate transaminase: AGXT (118625361).
* Links 2-Oxo-5-methylthiopentanoic acid and Homomethionine. 2-Oxo-5-methylthiopentanoic acid + L-Amino acid <=> Homomethionine + 2-Oxo acid (R08622, EC 2.6.1.-). Catalysed by branched-chain amino acid aminotransferase: BCAT1, BCAT2.
* Links 2-Oxo-6-methylthiohexanoic acid and Dihomomethionine. 2-Oxo-6-methylthiohexanoic acid + L-Amino acid <=> Dihomomethionine + 2-Oxo acid (R08626, EC 2.6.1.-). Catalysed by branched-chain amino acid aminotransferase: BCAT1, BCAT2.

The pathway described above: 2-Oxocarboxylic acid metabolism - Molossus molossus (Pallas's mastiff bat)
KEGG pathway mmf01210
Class: Pathway map

[Modules complete in this genome]
* Lysine degradation, lysine => saccharopine => acetoacetyl-CoA (M00032)
* Citrate cycle, first carbon oxidation, oxaloacetate => 2-oxoglutarate (M00010)
* Citrate cycle, second carbon oxidation, 2-oxoglutarate => oxaloacetate (M00011)
* Pyruvate oxidation, pyruvate => acetyl-CoA (M00307)
